Alanine and aspartate metabolism in Proteus mirabilis PR03
Subsystem of AGORA2 Proteus mirabilis PR03, a genome-scale metabolic model of Proteus mirabilis PR03, version 2.01. It holds 12 reactions and 23 genes.
Reactions are grouped by the subsystem they have in other AGORA2 strains.

- L-alanine ⇌ D-alanine in the cytoplasm. Alanine Racemase (EC 5.1.1.1), encoded by 1279010.3.1429.peg or 1279010.3.3022.peg or 1279010.3.3445.peg.
- 2 D-alanine + ATP → ADP + D-Alanyl-D-alanine + H+ + phosphate in the cytoplasm. D-alanine--D-alanine ligase (EC 6.3.2.4), no gene assigned.
- D-alanine + FAD + H2O → FADH2 + Ammonium + Pyruvate in the cytoplasm. D-Amino acid dehydrogenase (EC 1.4.99.1), encoded by WP_004243273.1 or G420_RS0115505.
- N-acetyl-L-aspartate(2-) + H2O → Acetate + L-aspartate in the cytoplasm. N-Acetyl-L-Aspartate Amidohydrolase (EC 3.5.1.15), encoded by G420_RS0115545.
- L-aspartate + ATP + L-citrulline → AMP + N(omega)-(L-Arginino)succinate + H+ + Diphosphate in the cytoplasm. Argininosuccinate Synthase (EC 6.3.4.5), encoded by 1279010.3.269_23.peg.
- N(omega)-(L-Arginino)succinate ⇌ L-arginine + Fumarate in the cytoplasm. Argininosuccinate Lyase (EC 4.3.2.1), encoded by 1279010.3.1281_25.peg or 1279010.3.270_26.peg or 1279010.3.2808_25.peg or 1279010.3.787_25.peg.
- L-aspartate + ATP + Ammonium → AMP + L-asparagine + H+ + Diphosphate in the cytoplasm. asparagine synthetase (EC 6.3.1.1), encoded by 1279010.3.2560.peg.
- L-aspartate + ATP + Ammonium ⇌ ADP + L-asparagine + H+ + phosphate in the cytoplasm. L Aspartate ammonia ligase ADP forming, encoded by G420_RS0108530.
- L-asparagine + H+ + Hydroxylamine ⇌ L-Aspartylhydroxamate + Ammonium in the cytoplasm. L-Asparagine:hydroxylamine gamma-aspartyltransferase, encoded by WP_004244410.1.
- L-asparagine + H2O → L-aspartate + Ammonium in the cytoplasm. L-Asparagine Amidohydrolase / Cyanoamino Acid Metabolism / Nitrogen Metabolism Ec:3.5.1.1 Ec:3.5.1.38, encoded by 1279010.3.3030_16.peg or 1279010.3.381_15.peg.
- L-aspartate → Fumarate + Ammonium in the cytoplasm. L-aspartase (EC 4.3.1.1), encoded by WP_004245720.1 or G420_RS0117930.
- 2-Oxoglutarate + L-aspartate ⇌ L-glutamate + Oxaloacetate in the cytoplasm. Aspartate Transaminase (EC 2.6.1.1), encoded by 1279010.3.1401.peg or 1279010.3.166.peg or 1279010.3.26.peg or 1279010.3.2689.peg or 1279010.3.502.peg.

Genes: 1279010.3.1429.peg, 1279010.3.3022.peg, 1279010.3.3445.peg, 1279010.3.1281_25.peg, 1279010.3.270_26.peg, 1279010.3.2808_25.peg, 1279010.3.787_25.peg, 1279010.3.269_23.peg, 1279010.3.2560.peg, G420_RS0108530, WP_004245720.1, G420_RS0117930, 1279010.3.1401.peg, 1279010.3.166.peg, 1279010.3.26.peg, 1279010.3.2689.peg, 1279010.3.502.peg, WP_004243273.1, G420_RS0115505, WP_004244410.1, G420_RS0115545, 1279010.3.3030_16.peg, 1279010.3.381_15.peg